One subsystem of NT5068 (franciscozorrilla/melanie_screen_GEMs), a genome-scale metabolic model of an organism or community that the file does not name: 12 reactions and 19 genes.
The model file names no subsystems; reactions are grouped by the subsystem or pathway that their identifiers have in BiGG, VMH, KEGG or MetaCyc, so a group may be only a fragment of its pathway.

- Flavin adenine dinucleotide reduced + Menaquinone 8 → Flavin adenine dinucleotide oxidized + Menaquinol 8 in the cytosol. Menaquinone:FAD oxidoreductase, encoded by NZ_CP019962_1_2396 or NZ_CP019962_1_241 or (NZ_CP019962_1_241 and NZ_CP019962_1_3291).
- 2 Fe3+ [extracellular space] + Ubiquinol [cytosol] → 2 Fe2+ [extracellular space] + 2 H+ [extracellular space] + Ubiquinone [cytosol]. Quinon:iron(III) oxidoreductase, no gene assigned.
- 2 Flavodoxin reduced + H+ + Nicotinamide adenine dinucleotide - reduced + 2 Nicotinamide adenine dinucleotide phosphate ⇌ 2 Flavodoxin semi oxidized + Nicotinamide adenine dinucleotide + 2 Nicotinamide adenine dinucleotide phosphate - reduced in the cytosol. Flavodoxin : nadp reductase, encoded by NZ_CP019962_1_2015.
- 3 H+ [cytosol] + Nicotinamide adenine dinucleotide - reduced [cytosol] + Ubiquinone [cytosol] → Nicotinamide adenine dinucleotide [cytosol] + 2 H+ [extracellular space] + Ubiquinol [cytosol]. NADH dehydrogenase, encoded by NZ_CP019962_1_2375 or NZ_CP019962_1_2378 or NZ_CP019962_1_2379.
- 2 H+ [periplasm] + Ferredoxin (oxidized form 4:2) [cytosol] + 2 Perimplasmic cytochromes c type reduced 1 [periplasm] ⇌ 2 H+ [cytosol] + Ferredoxin (reduced form 4:2) [cytosol] + 2 Periplasmic cytochromes c type oxidized 1 [periplasm]. Ferredoxin cytochrome c reductase ( 2 protons), encoded by NZ_CP019962_1_2131 or NZ_CP019962_1_3599.
- H+ + Nicotinamide adenine dinucleotide - reduced + 2 Nicotinamide adenine dinucleotide phosphate + Ferredoxin (reduced form 4:2) → Nicotinamide adenine dinucleotide + 2 Nicotinamide adenine dinucleotide phosphate - reduced + Ferredoxin (oxidized form 4:2) in the cytosol. Ferredoxin : nadp reductase, encoded by NZ_CP019962_1_2015.
- 2 H2 + Nicotinamide adenine dinucleotide phosphate + Ferredoxin (oxidized form 4:2) ⇌ 3 H+ + Nicotinamide adenine dinucleotide phosphate - reduced + Ferredoxin (reduced form 4:2) in the cytosol. Ferredoxin NADPH linked hydrogenase, encoded by (NZ_CP019962_1_2375 and NZ_CP019962_1_2378 and NZ_CP019962_1_2379) or (NZ_CP019962_1_3147 and NZ_CP019962_1_3165 and NZ_CP019962_1_3166 and NZ_CP019962_1_3167).
- 3 H+ + Nicotinamide adenine dinucleotide - reduced + Ferredoxin (reduced form 4:2) → 2 H2 + Nicotinamide adenine dinucleotide + Ferredoxin (oxidized form 4:2) in the cytosol. Ferredoxin NADH linked hydrogenase, encoded by (NZ_CP019962_1_2013 and NZ_CP019962_1_2693) or (NZ_CP019962_1_2375 and NZ_CP019962_1_2378 and NZ_CP019962_1_2379) or (NZ_CP019962_1_3147 and NZ_CP019962_1_3165 and NZ_CP019962_1_3166 and NZ_CP019962_1_3167).
- Flavin adenine dinucleotide reduced + 2 Nicotinamide adenine dinucleotide + Ferredoxin (reduced form 4:2) ⇌ Flavin adenine dinucleotide oxidized + 2 Nicotinamide adenine dinucleotide - reduced + Ferredoxin (oxidized form 4:2) in the cytosol. NAD:FAD oxidoreductase, encoded by NZ_CP019962_1_2396 or NZ_CP019962_1_241 or (NZ_CP019962_1_241 and NZ_CP019962_1_3291).
- Outer Membrane Cytochrome c type reduced 1(low potential) [extracellular space] + Periplasmic cytochromes c type oxidized 1 [periplasm] → Outer Membrane Cytochrome c type oxidized (low potential) [extracellular space] + Perimplasmic cytochromes c type reduced 1 [periplasm]. Outer Membrane Cytochrome Periplasmic Cytochrome redox (electrons in), no gene assigned.
- Nicotinamide adenine dinucleotide - reduced + 2 Rubredoxin oxidized → H+ + Nicotinamide adenine dinucleotide + 2 Rubredoxin reduced in the cytosol. Rubredoxin oxidoreductase, encoded by (NZ_CP019962_1_263 and NZ_CP019962_1_3994) or (NZ_CP019962_1_263 and NZ_CP019962_1_420).
- 4 H+ + O2 + 4 Rubredoxin reduced → 2 H2O + 4 Rubredoxin oxidized in the cytosol. Rubredoxin oxygen reductase, encoded by (NZ_CP019962_1_2743 and NZ_CP019962_1_3994) or (NZ_CP019962_1_2743 and NZ_CP019962_1_420).

Genes: NZ_CP019962_1_2396, NZ_CP019962_1_241, NZ_CP019962_1_3291, NZ_CP019962_1_2015, NZ_CP019962_1_2131, NZ_CP019962_1_3599, NZ_CP019962_1_2013, NZ_CP019962_1_2693, NZ_CP019962_1_2375, NZ_CP019962_1_2378, NZ_CP019962_1_2379, NZ_CP019962_1_3147, NZ_CP019962_1_3165, NZ_CP019962_1_3166, NZ_CP019962_1_3167, NZ_CP019962_1_263, NZ_CP019962_1_3994, NZ_CP019962_1_420, NZ_CP019962_1_2743

Subsystem: Energy Metabolism